iECO26_1355 (pascalaldo/bigg_models_data): Alternate Carbon Metabolism
Organism: an organism or community that the file does not name
196 reactions and 175 genes.

- O2 + NADH + H+ + 3-hydroxycinnamic acid => NAD+ + H2O + 2,3-dihydroxicinnamic acid in the cytosol. 3-hydroxycinnamate hydroxylase (EC 1.14.13.127), encoded by ECO26_0383.
- O2 + 2,3-dihydroxicinnamic acid => 2-hydroxy-6-ketononatrienedioate + H+ in the cytosol. 2,3-dihydroxycinnamate 1,2-dioxygenase (EC 1.13.11.16), encoded by ECO26_0384.
- 2-hydroxy-6-ketononatrienedioate + H2O => 2-Oxopent-4-enoate + H+ + Fumarate in the cytosol. 2-hydroxy-6-ketononotrienedioate hydrolase (EC 3.7.1.14), encoded by ECO26_0385.
- H2O + 2-Oxopent-4-enoate => 4-Hydroxy-2-oxopentanoate in the cytosol. 2-oxopent-4-enoate hydratase (EC 4.2.1.80), encoded by ECO26_0386.
- 4-Hydroxy-2-oxopentanoate => Acetaldehyde + Pyruvate in the cytosol. 4-hydroxy-2-oxopentanoate aldolase (EC 4.1.2, 4.1.2.n4, 4.1.3.39), encoded by ECO26_0388.
- NAD+ + H2O + Acetaldehyde => Acetate + NADH + 2 H+ in the cytosol. aldehyde dehydrogenase (acetaldehyde, NAD) (EC 1.2.1.3, 1.2.1.5), encoded by ECO26_1867.
- NADP+ + H2O + Acetaldehyde => Acetate + 2 H+ + NADPH in the cytosol. aldehyde dehydrogenase (acetaldehyde, NADP) (EC 1.2.1.-, 1.2.1.4, 1.2.1.5), encoded by ECO26_5013.
- 2-Dehydro-3-deoxy-D-galactonate 6-phosphate <=> Glyceraldehyde 3-phosphate + Pyruvate in the cytosol. 2-dehydro-3-deoxy-6-phosphogalactonate aldolase (EC 4.1.2.21, 4.1.2.55), encoded by ECO26_4889.
- D-Tagatose 1,6-biphosphate <=> Dihydroxyacetone phosphate + Glyceraldehyde 3-phosphate in the cytosol. Tagatose-bisphosphate aldolase (EC 4.1.2.40), encoded by (ECO26_4235 and ECO26_4242) or (ECO26_3004 and ECO26_3005).
- L-Fuculose 1-phosphate <=> Dihydroxyacetone phosphate + L-Lactaldehyde in the cytosol. L-fuculose 1-phosphate aldolase (EC 4.1.2.17), encoded by ECO26_3803 or ECO26_3870.
- NADP+ + Glycerol 3-phosphate <=> Dihydroxyacetone phosphate + H+ + NADPH in the cytosol. glycerol-3-phosphate dehydrogenase (NADP) (EC 1.1.1.94), encoded by ECO26_4989.
- L-Rhamnulose 1-phosphate <=> Dihydroxyacetone phosphate + L-Lactaldehyde in the cytosol. Rhamnulose-1-phosphate aldolase (EC 4.1.2.19), encoded by ECO26_4683.
- NAD+ + H2O + L-Lactaldehyde => L-Lactate + NADH + 2 H+ in the cytosol. lactaldehyde dehydrogenase (EC 1.2.1.22), encoded by ECO26_2014.
- L-Lactaldehyde + NADH + H+ <=> NAD+ + (S)-Propane-1,2-diol in the cytosol. lacaldehyde reductase (S-propane-1,2-diol forming) (EC 1.1.1.77), encoded by ECO26_3869.
- methylisocitrate <=> Pyruvate + Succinate in the cytosol. methylisocitrate lyase (EC 4.1.3.30), encoded by ECO26_0369.
- Propanoyl-CoA + Succinate => Propionate (n-C3:0) + Succinyl-CoA in the cytosol. Propanoyl-CoA: succinate CoA-transferase (EC 2.8.3.1), encoded by ECO26_4007.
- Propionate (n-C3:0) + ATP + CoA => ADP + Propanoyl-CoA + Phosphate in the cytosol. acetate-CoA ligase (ADP-forming) (EC 6.2.1.13), encoded by ECO26_5187.
- Propanoyl-CoA + H2O + Oxaloacetate => 2-Methylcitrate + CoA + H+ in the cytosol. 2-methylcitrate synthase (EC 2.3.3.5), encoded by ECO26_0370.
- 2-Methylcitrate => cis-2-Methylaconitate + H2O in the cytosol. 2-methylcitrate dehydratase (EC 4.2.1.79), encoded by ECO26_0371.
- cis-2-Methylaconitate + H2O <=> methylisocitrate in the cytosol. 2-methylisocitrate dehydratase (EC 4.2.1.99), encoded by ECO26_0120.
- Propanoyl-CoA + Phosphate => Propanoyl phosphate + CoA in the cytosol. Phosphate acetyltransferase (EC 2.3.1.222, 2.3.1.8), encoded by ECO26_3285.
- ADP + Propanoyl phosphate <=> Propionate (n-C3:0) + ATP in the cytosol. Propionate kinase (EC 2.7.2.15), encoded by ECO26_4220.
- Succinyl-CoA => (S)-Methylmalonyl-CoA in the cytosol. Methylmalonyl-CoA mutase, encoded by ECO26_4004.
- (S)-Methylmalonyl-CoA + H+ => Propanoyl-CoA + CO2 in the cytosol. Methylmalonyl-CoA decarboxylase (EC 4.1.1.41, 4.1.1.9), encoded by ECO26_4006.
- Succinyl-CoA => R Methylmalonyl CoA in the cytosol. Methylmalonyl CoA mutase (EC 5.4.99.2), encoded by ECO26_4004.
- O2 + NADH + H+ + 3-(3-hydroxy-phenyl)propionate => NAD+ + H2O + 3-(2,3-Dihydroxyphenyl)propanoate in the cytosol. 3-(3-hydroxy-phenyl)propionate hydroxylase (EC 1.14.13.127), encoded by ECO26_0383.
- O2 + 3-(2,3-Dihydroxyphenyl)propanoate => 2-Hydroxy-6-oxonona-2,4-diene-1,9-dioate + H+ in the cytosol. 2,3-dihydroxypheylpropionate 1,2-dioxygenase (EC 1.13.11.16), encoded by ECO26_0384.
- H2O + 2-Hydroxy-6-oxonona-2,4-diene-1,9-dioate => 2-Oxopent-4-enoate + Succinate + H+ in the cytosol. 2-hydroxy-6-ketonona-2,4-dienedioic acid hydrolase (EC 3.7.1.14), encoded by ECO26_0385.
- D-Ribulose 5-phosphate <=> D-Arabinose 5-phosphate in the cytosol. arabinose-5-phosphate isomerase (EC 5.3.1.13), encoded by ECO26_4301 or ECO26_3771.
- 1,4-alpha-D-glucan => Maltohexaose in the cytosol. alpha-amylase, encoded by ECO26_2819.
- Maltose + Maltohexaose => D-Glucose + Maltoheptaose in the cytosol. Amylomaltase (maltohexaose) (EC 2.4.1.25), encoded by ECO26_4504.
- D-Glucose + Acetyl-CoA <=> CoA + 6-Acetyl-D-glucose in the cytosol. D-glucose O-acetyltransferase (EC 2.3.1.79), encoded by ECO26_0493.
- D-Glucose <=> D-Fructose in the cytosol. xylose isomerase (EC 5.3.1.5), encoded by ECO26_5036.
- ATP + D-Fructose => ADP + D-Fructose 6-phosphate + H+ in the cytosol. hexokinase (D-fructose:ATP) (EC 2.7.1.1, 2.7.1.4), encoded by ECO26_0427.
- H2O + D-Fructose 6-phosphate => Phosphate + D-Fructose in the cytosol. D-fructose 6-phosphate phosphatase, encoded by ECO26_0949.
- D-Mannitol 1-phosphate + NAD+ <=> H+ + NADH + D-Fructose 6-phosphate in the cytosol. mannitol-1-phosphate 5-dehydrogenase (EC 1.1.1.17), encoded by ECO26_5000.
- D-Mannose 6-phosphate <=> D-Fructose 6-phosphate in the cytosol. mannose-6-phosphate isomerase (EC 5.3.1.8), encoded by ECO26_2341.
- NAD+ + D-Sorbitol 6-phosphate <=> NADH + D-Fructose 6-phosphate + H+ in the cytosol. sorbitol-6-phosphate dehydrogenase (EC 1.1.1.140), encoded by ECO26_3768.
- H2O + Maltoheptaose => D-Glucose + Maltohexaose in the cytosol. Maltodextrin glucosidase (maltoheptaose) (EC 3.2.1.20), encoded by ECO26_0435.
- H2O + Maltohexaose => D-Glucose + Maltopentaose in the cytosol. Maltodextrin glucosidase (maltohexaose) (EC 3.2.1.20), encoded by ECO26_0435.
- Maltose + Maltopentaose => D-Glucose + Maltohexaose in the cytosol. Amylomaltase (maltopentaose) (EC 2.4.1.25), encoded by ECO26_4504.
- Maltohexaose + Phosphate <=> D-Glucose 1-phosphate + Maltopentaose in the cytosol. Maltodextrin phosphorylase (maltohexaose) (EC 2.4.1.1), encoded by ECO26_4505.
- Phosphate + Maltopentaose <=> D-Glucose 1-phosphate + Maltotetraose in the cytosol. Maltodextrin phosphorylase (maltopentaose) (EC 2.4.1.1), encoded by ECO26_4505.
- Phosphate + Maltoheptaose <=> Maltohexaose + D-Glucose 1-phosphate in the cytosol. Maltodextrin phosphorylase (maltoheptaose) (EC 2.4.1.1), encoded by ECO26_4505.
- D-Glucose 1-phosphate <=> D-Glucose 6-phosphate in the cytosol. phosphoglucomutase (EC 5.4.2.2, 5.4.2.5, 5.4.2.8), encoded by ECO26_3758 or ECO26_0753.
- H2O + fructoselysine Phosphate <=> L-Lysine + D-Glucose 6-phosphate in the cytosol. Fructoselysine phosphate deglycase, encoded by ECO26_4460.
- D-Glucose 6-phosphate + UDPglucose => H+ + UDP + alpha,alpha'-Trehalose 6-phosphate in the cytosol. alpha,alpha-trehalose-phosphate synthase (UDP-forming) (EC 2.4.1.15), encoded by ECO26_2746.
- H2O + alpha,alpha'-Trehalose 6-phosphate => D-Glucose + D-Glucose 6-phosphate in the cytosol. trehalose-6-phosphate hydrolase (EC 3.2.1.122, 3.2.1.93), encoded by ECO26_5409.
- H2O + alpha,alpha'-Trehalose 6-phosphate => Phosphate + Trehalose in the cytosol. trehalose-phosphatase (EC 3.1.3.12), encoded by ECO26_2747.
- Trehalose + H2O => 2 D-Glucose in the cytosol. alpha,alpha-trehalase (EC 3.2.1.28), encoded by ECO26_4609.
- alpha-D-Galactose 1-phosphate + UDPglucose <=> D-Glucose 1-phosphate + UDPgalactose in the cytosol. UDPglucose--hexose-1-phosphate uridylyltransferase (EC 2.7.7.12), encoded by ECO26_0812.
- UDPglucose <=> UDPgalactose in the cytosol. UDPglucose 4-epimerase (EC 5.1.3.2), encoded by ECO26_0813.
- Maltose + Maltotetraose => D-Glucose + Maltopentaose in the cytosol. Amylomaltase (maltotetraose) (EC 2.4.1.25), encoded by ECO26_4504.
- H2O + Maltopentaose => D-Glucose + Maltotetraose in the cytosol. Maltodextrin glucosidase (maltopentaose) (EC 3.2.1.20, 3.2.1.74), encoded by ECO26_0435.
- Maltotetraose + H2O => D-Glucose + Maltotriose in the cytosol. Maltodextrin glucosidase (maltotetraose), encoded by ECO26_0435.
- Maltose + Maltotriose => D-Glucose + Maltotetraose in the cytosol. Amylomaltase (maltotriose) (EC 2.4.1.25), encoded by ECO26_4504.
- H2O + Maltotriose => Maltose + D-Glucose in the cytosol. Maltodextrin glucosidase (maltotriose) (EC 3.2.1.20), encoded by ECO26_0435.
- Maltose + Acetyl-CoA <=> CoA + Acetyl-maltose in the cytosol. maltose O-acetyltransferase (EC 2.3.1.79), encoded by ECO26_0493.
- 1,4-alpha-D-glucan => Maltohexaose in the periplasm. alpha-amylase (periplasm), encoded by ECO26_5030.
- Arbutin 6-phosphate + H2O => D-Glucose 6-phosphate + Hydroquinone in the cytosol. Arbutin 6-phosphate glucohydrolase (EC 3.2.1.86), encoded by ECO26_3990.
- H2O + N-acetylmuramate 6-phosphate => N-Acetyl-D-glucosamine 6-phosphate + D-Lactate in the cytosol. N-acetylmuramate 6-phosphate hydrolase (EC 4.2.1.126), encoded by ECO26_3480.
- N-Acetyl-D-glucosamine 6-phosphate + H2O => D-Glucosamine 6-phosphate + Acetate in the cytosol. N-acetylglucosamine-6-phosphate deacetylase (EC 3.5.1.25), encoded by ECO26_0741.
- D-Glucosamine 6-phosphate + H2O => D-Fructose 6-phosphate + Ammonium in the cytosol. glucosamine-6-phosphate deaminase (EC 3.5.99.6), encoded by ECO26_0742.
- N-Acetyl-D-mannosamine 6-phosphate <=> N-Acetyl-D-glucosamine 6-phosphate in the cytosol. N-acetylmannosamine 6-phosphate epimerase (EC 5.1.3.9), encoded by ECO26_4322.
- N-Acetylneuraminate => Pyruvate + N-Acetyl-D-mannosamine in the cytosol. N-Acetylneuraminate lyase (EC 4.1.3.3), encoded by ECO26_4324.
- N-Acetyl-D-mannosamine + ATP => ADP + N-Acetyl-D-mannosamine 6-phosphate + H+ in the cytosol. N-acetyl-D-mannosamine kinase (EC 2.7.1.60), encoded by ECO26_4321.
- H2O + Adenosine => D-Ribose + Adenine in the cytosol. adenosine hydrolase (EC 3.2.2.1, 3.2.2.7, 3.2.2.8), encoded by ECO26_0030.
- D-Ribose + ATP => ADP + alpha-D-Ribose 5-phosphate + H+ in the cytosol. ribokinase (EC 2.7.1.15), encoded by ECO26_4826.
- alpha-D-Ribose 1-phosphate <=> alpha-D-Ribose 5-phosphate in the cytosol. phosphopentomutase (EC 5.4.2, 5.4.2.2, 5.4.2.7), encoded by ECO26_4468 or ECO26_5589.
- alpha-D-Ribose 5-phosphate + H2O => D-Ribose + Phosphate in the cytosol. ribose 5-phosphate phosphatase, encoded by ECO26_0949.
- D-Glyceraldehyde + NADH + H+ <=> NAD+ + Glycerol in the cytosol. alcohol dehydrogenase (glycerol) (EC 1.1.1.21, 1.1.1.72), encoded by ECO26_0392.
- NAD+ + Glycerol => Dihydroxyacetone + NADH + H+ in the cytosol. Glycerol dehydrogenase (EC 1.1.1.6), encoded by ECO26_5062.
- Phosphoenolpyruvate + Dihydroxyacetone => Dihydroxyacetone phosphate + Pyruvate in the cytosol. Dihydroxyacetone phosphotransferase (EC 2.7.1.121), encoded by ECO26_1713 and ECO26_1712 and ECO26_1711 and ECO26_3468 and ECO26_3469.
- ATP + Glycerol => ADP + Glycerol 3-phosphate + H+ in the cytosol. glycerol kinase (EC 2.7.1.30), encoded by ECO26_4659.
- Glycerol 3-phosphate + H2O => Phosphate + Glycerol in the cytosol. glycerol-3-phosphatase (EC 3.1.3.2, 3.1.3.21), encoded by ECO26_0949.
- NAD+ + H2O + Phenylacetaldehyde <=> NADH + 2 H+ + Phenylacetic acid in the cytosol. aldehyde dehydrogenase (phenylacetaldehyde, NAD) (EC 1.2.1.39, 1.2.1.5), encoded by ECO26_1989.
- ATP + CoA + Phenylacetic acid => Diphosphate + AMP + Phenylacetyl-CoA in the cytosol. phenylacetate-CoA ligase (EC 6.2.1.30), encoded by ECO26_2002.
- O2 + H+ + NADPH + Phenylacetyl-CoA => NADP+ + H2O + Ring 1,2-epoxyphenylacetyl-CoA in the cytosol. ring 1,2-phenylacetyl-CoA epoxidase (NADPH), encoded by ECO26_1992 and ECO26_1993 and ECO26_1994 and ECO26_1995 and ECO26_1996.
- Ring 1,2-epoxyphenylacetyl-CoA <=> 2-oxepin-2(3H)-ylideneacetyl-CoA in the cytosol. ring 1,2-epoxyphenylacetyl-CoA isomerase (oxepin-CoA forming), encoded by ECO26_1998.
- NADP+ + 2 H2O + 2-oxepin-2(3H)-ylideneacetyl-CoA => 3-oxo-5,6-dehydrosuberyl-CoA + 2 H+ + NADPH in the cytosol. oxepin-CoA hydrolase/ 3-oxo-5,6-dehydrosuberyl-CoA semialdehyde dehydrogenase (NADP+), encoded by ECO26_1991.
- CoA + 3-oxo-5,6-dehydrosuberyl-CoA => 2,3-dehydroadipyl-CoA + Acetyl-CoA in the cytosol. 3-oxo-5,6-dehydrosuberyl-CoA thiolase (EC 2.3.1.223), encoded by ECO26_1998 and ECO26_2001.
- 2,3-dehydroadipyl-CoA + H2O <=> (3S)-3-Hydroxyadipyl-CoA in the cytosol. 2,3-dehydroadipyl-CoA hydratase (EC 4.2.1.17), encoded by ECO26_1997.
- NAD+ + (3S)-3-Hydroxyadipyl-CoA <=> 3-Oxoadipyl-CoA + H+ + NADH in the cytosol. 3-hydroxyadipyl-CoA dehydrogenase (NAD+) (EC 1.1.1.157, 1.1.1.35), encoded by ECO26_1999.
- 3-Oxoadipyl-CoA + CoA => Acetyl-CoA + Succinyl-CoA in the cytosol. 3-oxoadipyl-CoA thiolase (EC 2.3.1.16, 2.3.1.174), encoded by ECO26_2001.
- NADP+ + H2O + Propanal => Propionate (n-C3:0) + 2 H+ + NADPH in the cytosol. aldehyde dehydrogenase (propanal, NADP), encoded by ECO26_5013.
- NAD+ + H2O + Butanal => NADH + 2 H+ + Butyrate (n-C4:0) in the cytosol. aldehyde dehydrogenase (butanal, NAD), no gene assigned.
- 2 H2O + Allantoate + 2 H+ => (-)-Ureidoglycolate + CO2 + 2 Ammonium in the cytosol. allantoate amidohydrolase (EC 3.5.3.9), encoded by ECO26_0549.
- (-)-Ureidoglycolate + NAD+ => NADH + Oxalureate + H+ in the cytosol. ureidoglycolate dehydrogenase (EC 1.1.1.154, 1.1.1.350), encoded by ECO26_0550.
- D-Altronate => H2O + 2-Dehydro-3-deoxy-D-gluconate in the cytosol. altronate hydrolase (EC 4.2.1.7), encoded by ECO26_4194.
- ATP + 2-Dehydro-3-deoxy-D-gluconate => ADP + H+ + 2-Dehydro-3-deoxy-D-gluconate 6-phosphate in the cytosol. 2-dehydro-3-deoxygluconokinase (EC 2.7.1.178, 2.7.1.45), encoded by ECO26_4616.
- L-Arabinose <=> L-Ribulose in the cytosol. L-arabinose isomerase (EC 5.3.1.4, 5.3.1.5), encoded by ECO26_0064.
- ATP + L-Ribulose => ADP + L-Ribulose 5-phosphate + H+ in the cytosol. L-ribulokinase (L-ribulose) (EC 2.7.1.16), encoded by ECO26_0065.
- L-Ribulose 5-phosphate <=> D-Xylulose 5-phosphate in the cytosol. L-ribulose-phosphate 4-epimerase (EC 5.1.3.4), encoded by ECO26_5365 or ECO26_5018 or ECO26_0063.
- H2O + L-ascorbate-6-phosphate => 3-keto-L-gulonate-6-phosphate + H+ in the cytosol. L-ascorbate 6-phosphate lactonase (EC 3.1.1, 3.1.1.-), encoded by ECO26_5358.
- 3-keto-L-gulonate-6-phosphate + H+ => L-Xylulose 5-phosphate + CO2 in the cytosol. 3-keto-L-gulonate 6-phosphate decarboxylase (EC 4.1.1.85), encoded by ECO26_5363 or ECO26_5020.
- L-Xylulose 5-phosphate => L-Ribulose 5-phosphate in the cytosol. L-xylulose 5-phosphate 3-epimerase (EC 5.-.-.-, 5.1.3.22), encoded by ECO26_5364.
- trans-Cinnamate + O2 + NADH + H+ => NAD+ + cis-3-(3-carboxyethenyl)-3,5-cyclohexadiene-1,2-diol in the cytosol. Cinnamate dioxygenase (EC 1.14.12.19), encoded by ECO26_3585 and ECO26_3586 and ECO26_3587 and ECO26_3589.
- NAD+ + cis-3-(3-carboxyethenyl)-3,5-cyclohexadiene-1,2-diol => NADH + H+ + 2,3-dihydroxicinnamic acid in the cytosol. 2,3-dihydroxycinnamate dehydrogenase (EC 1.3.1.87), encoded by ECO26_3588.
- Cytidine + H2O => D-Ribose + Cytosine in the cytosol. Cytidine hydrolase (EC 3.2.2.3, 3.2.2.8), encoded by ECO26_3074 or ECO26_0726 or ECO26_0030.
- 2,3-diaminopropionate + H2O => Pyruvate + 2 Ammonium in the cytosol. 2,3-diaminopropionate amonnia lyase (EC 4.3.1.15), encoded by ECO26_3960.
- H2O + diacetylchitobiose-6-phosphate => N-Acetyl-D-glucosamine 6-phosphate + N-Acetyl-D-glucosamine in the cytosol. diacetylchitobiose-6-phosphate hydrolase, encoded by ECO26_2509.
- 3 H+ + NADPH + 6,7-Dihydropteridine <=> NADP+ + 5,6,7,8-tetrahydropteridine in the cytosol. dihydropteridine reductase (EC 1.5.1.34), encoded by ECO26_0650. Closed in the default model.
- NADH + 3 H+ + 6,7-Dihydropteridine <=> NAD+ + 5,6,7,8-tetrahydropteridine in the cytosol. dihydropteridine reductase (NADH) (EC 1.5.1.34), encoded by ECO26_0650. Closed in the default model.
- 2,5-diketo-D-gluconate + H+ + NADPH => NADP+ + 2-Dehydro-L-gulonate in the cytosol. 2,5-diketo-D-gluconate reductase, encoded by ECO26_0206 or ECO26_4117.
- NADH + 2-Dehydro-L-gulonate + H+ => NAD+ + D-Gluconate in the cytosol. 2-Dehydro-L-gulonate reductase to gluconate (NADH), encoded by ECO26_5048.
- D-Gluconate + ATP => ADP + 6-Phospho-D-gluconate + H+ in the cytosol. gluconokinase (EC 2.7.1.12), encoded by ECO26_4526.
- 2-Dehydro-L-gulonate + H+ + NADPH => D-Gluconate + NADP+ in the cytosol. 2-Dehydro-L-gulonate reductase to gluconate (NADPH), encoded by ECO26_5048.
- NADH + 2-Dehydro-L-gulonate + H+ => NAD+ + L-Idonate in the cytosol. 2-dehydro-L-gulonate reductase (NADH), encoded by ECO26_5048.
- 2-Dehydro-L-gulonate + H+ + NADPH => NADP+ + L-Idonate in the cytosol. 2-dehydro-L-gulonate reductase (NADPH), encoded by ECO26_5048.
- 2,5-diketo-D-gluconate + NADH + H+ => 5-Dehydro-D-gluconate + NAD+ in the cytosol. 2,5-diketo-D-gluconate reductase (NADH), encoded by ECO26_5048.
- 2,5-diketo-D-gluconate + H+ + NADPH => 5-Dehydro-D-gluconate + NADP+ in the cytosol. 2,5-diketo-D-gluconate reductase (NADPH) (EC 1.1.1, 1.1.1.215), encoded by ECO26_5048.
- 2,3-Dioxo-L-gulonate + NADH + H+ => NAD+ + 3-Dehydro-L-gulonate in the cytosol. 2,3 dioxo-L-gulonate reductase (EC 1.1.1.130), encoded by ECO26_5026.
- ATP + 3-Dehydro-L-gulonate => ADP + 3-keto-L-gulonate-6-phosphate + H+ in the cytosol. 3-keto-L-gulonate kinase (EC 2.7.1.53), encoded by ECO26_5021.
- D-tartrate => Oxaloacetate + H2O in the cytosol. D(-)-tartrate dehydratase (EC 4.2.1.81), encoded by ECO26_2340.
- L-Fucose <=> L-fuculose in the cytosol. L-fucose isomerase (EC 5.3.1.3), encoded by ECO26_3872.
- L-fuculose + ATP => ADP + L-Fuculose 1-phosphate + H+ in the cytosol. L-fuculokinase (EC 2.7.1.51), encoded by ECO26_3873.
- ATP + D-Fructose 1-phosphate => ADP + D-Fructose 1,6-bisphosphate + H+ in the cytosol. fructose-1-phosphate kinase (EC 2.7.1.56), encoded by ECO26_3080.
- psicoselysine <=> fructoselysine in the cytosol. fructoselysine 3-epimerase, encoded by ECO26_4461.
- fructoselysine + ATP => ADP + H+ + fructoselysine Phosphate in the cytosol. Fructoselysine Kinase, encoded by ECO26_4462.
- Glycerol 2-phosphate + H2O => Phosphate + Glycerol in the cytosol. glycerol-2-phosphate phosphatase (EC 3.1.3.19), encoded by ECO26_3580.
- H2O + Glycerol 2-phosphate => Phosphate + Glycerol in the periplasm. glycerol 2-phosphate phosphatase (periplasmic) (EC 3.1.3.19), encoded by ECO26_5172.
- D-Galactarate => H2O + 5-Dehydro-4-deoxy-D-glucarate in the cytosol. galactarate dehydratase (EC 4.2.1.42), encoded by ECO26_4231.
- 5-Dehydro-4-deoxy-D-glucarate => 2-Hydroxy-3-oxopropanoate + Pyruvate in the cytosol. 5-dehydro-4-deoxyglucarate aldolase (EC 4.1.2.20), encoded by ECO26_4229.
- Hydroxypyruvate <=> 2-Hydroxy-3-oxopropanoate in the cytosol. hydroxypyruvate isomerase (EC 5.3.1.22), encoded by ECO26_0541.
- 2-Hydroxy-3-oxopropanoate + NADH + H+ <=> NAD+ + (R)-Glycerate in the cytosol. tartronate semialdehyde reductase (EC 1.1.1, 1.1.1.60), encoded by ECO26_0542 or ECO26_4228.
- NAD+ + L-Galactonate => D-Tagaturonate + NADH + H+ in the cytosol. L-galactonate oxidoreductase (EC 1.1.1.), encoded by ECO26_5565.
- D-Galacturonate <=> D-Tagaturonate in the cytosol. glucuronate isomerase (D-galacturonate) (EC 5.3.1.12), encoded by ECO26_4195.
- NAD+ + D-Altronate <=> D-Tagaturonate + NADH + H+ in the cytosol. tagaturonate reductase (EC 1.1.1.58), encoded by ECO26_2122.
- D-Galactonate => 2-Dehydro-3-deoxy-D-galactonate + H2O in the cytosol. galactonate dehydratase (EC 4.2.1.140, 4.2.1.6), encoded by dgoD.
- 2-Dehydro-3-deoxy-D-galactonate + ATP => ADP + 2-Dehydro-3-deoxy-D-galactonate 6-phosphate + H+ in the cytosol. 2-dehydro-3-deoxygalactonokinase (EC 2.7.1.178, 2.7.1.58), encoded by ECO26_4888.
- beta D-Galactose => D-Galactose in the periplasm. aldose-1-epimerase (EC 5.1.3.3), encoded by ECO26_0810.
- Melibiose + H2O => D-Galactose + D-Glucose in the cytosol. a-galactosidase (melibiose) (EC 3.2.1.22), encoded by ECO26_5231.
- ATP + D-Galactose <=> ADP + alpha-D-Galactose 1-phosphate + H+ in the cytosol. galactokinase (EC 2.7.1.6), encoded by ECO26_2956 or ECO26_0811.
- D-Glucarate => 5-Dehydro-4-deoxy-D-glucarate + H2O in the cytosol. glucarate dehydratase (EC 4.2.1.40), encoded by ECO26_3858 or ECO26_3857.
- NAD+ + Galactitol 1-phosphate <=> D-Tagatose 6-phosphate + NADH + H+ in the cytosol. Galactitol-1-phosphate dehydrogenase (EC 1.1.1.251, 1.1.1.), encoded by gatD.
- D-Tagatose 6-phosphate + ATP => ADP + D-Tagatose 1,6-biphosphate + H+ in the cytosol. Phosphofructokinase (EC 2.7.1.11, 2.7.1.144, 2.7.1.56), encoded by ECO26_4669.
- D-Glucuronate <=> D-Fructuronate in the cytosol. glucuronate isomerase (D-glucuronate) (EC 5.3.1.12), encoded by ECO26_4195.
- NAD+ + D-Mannonate <=> NADH + D-Fructuronate + H+ in the cytosol. Mannonate oxidoreductase (EC 1.1.1.57), encoded by ECO26_5519.
- NADH + H+ + Hydroxypyruvate => NAD+ + (R)-Glycerate in the cytosol. Hydroxypyruvate reductase (NADH) (EC 1.1.1.26, 1.1.1.29, 1.1.1.81), encoded by ECO26_1366 or ECO26_5048.
- H+ + Hydroxypyruvate + NADPH => NADP+ + (R)-Glycerate in the cytosol. Hydroxypyruvate reductase (NADPH) (EC 1.1.1, 1.1.1.79, 1.1.1.81), encoded by ECO26_1366 or ECO26_5048.
- H2O + Lactose => D-Glucose + D-Galactose in the cytosol. b-galactosidase (EC 3.2.1.108, 3.2.1.23), encoded by ECO26_0380.
- H2O + Lactose => D-Galactose + D-Glucose in the periplasm. b-galactosidase (EC 3.2.1.108, 3.2.1.23), encoded by ECO26_3045.
- L-Lyxose => L-Xylulose in the cytosol. Lyxose isomerase (EC 5.3.1.-), encoded by ECO26_4682.
- L-Xylulose + ATP => ADP + L-Xylulose 5-phosphate + H+ in the cytosol. L-xylulokinase (EC 2.7.1.53), encoded by ECO26_0065 or ECO26_5021.
- NAD+ + D-Malate => Pyruvate + CO2 + NADH in the cytosol. malate decarboxylating oxidoreductase (decarboxylating) (EC 1.1.1.83), encoded by ECO26_2569.
- 2(alpha-D-Mannosyl-6-phosphate)-D-glycerate + H2O => (R)-Glycerate + D-Mannose 6-phosphate in the cytosol. 2-O-alpha-mannosyl-6-phosphate-D-glycerate hydrolase (EC 3.2.1.170), encoded by ECO26_0792.
- H2O + D-Mannose 6-phosphate => D-Mannose + Phosphate in the cytosol. mannose 6-phosphate phosphatase, encoded by ECO26_0949.
- ATP + D-Mannose => ADP + D-Mannose 6-phosphate + H+ in the cytosol. hexokinase (D-mannose:ATP) (EC 2.7.1.1, 2.7.1.7), no gene assigned.
- D-Mannose 1-phosphate <=> D-Mannose 6-phosphate in the cytosol. phosphomannomutase (EC 5.4.2.8), encoded by ECO26_2959.
- D-Mannonate => 2-Dehydro-3-deoxy-D-gluconate + H2O in the cytosol. D-mannonate hydrolyase (EC 4.2.1.8), encoded by ECO26_5518.
- 2-Oxobutanoate + CoA => Propanoyl-CoA + Formate in the cytosol. 2-Oxobutanoate formate lyase (EC 2.3.1, 2.3.1.54), encoded by ((ECO26_1028 and ECO26_1029) and ECO26_3626) or (ECO26_1028 and ECO26_1029) or (ECO26_1028 and ECO26_4219).
- Formyl-CoA + Oxalate <=> Formate + Oxalyl-CoA in the cytosol. Formyl-CoA Transferase (EC 2.8.3.16), encoded by ECO26_3434.
- H+ + Oxalyl-CoA => CO2 + Formyl-CoA in the cytosol. Oxalyl-CoA decarboxylase (EC 4.1.1.8), encoded by ECO26_3433.
- 2-Phosphoglycolate + H2O => Phosphate + Glycolate in the cytosol. Phosphoglycolate phosphatase (EC 3.1.3.18), encoded by ECO26_4473.
- Ubiquinone-8 + Glycolate => Glyoxylate + Ubiquinol-8 in the cytosol. Glycolate oxidase, encoded by ECO26_4080 and ECO26_4078 and ECO26_4079.
- Menaquinone 8 + Glycolate => Glyoxylate + Menaquinol 8 in the cytosol. Glycolate oxidase, encoded by ECO26_4080 and ECO26_4078 and ECO26_4079.
- 2-Demethylmenaquinone 8 + Glycolate => 2-Demethylmenaquinol 8 + Glyoxylate in the cytosol. Glycolate oxidase, encoded by ECO26_4080 and ECO26_4078 and ECO26_4079.
- 6 H2O + myo-Inositol hexakisphosphate => 6 Phosphate + myo-Inositol in the periplasm. Phytase (periplasm), encoded by ECO26_1535.
- 2-Deoxy-D-ribose 1-phosphate <=> 2-Deoxy-D-ribose 5-phosphate in the cytosol. phosphopentomutase 2 (deoxyribose) (EC 5.4.2.7), encoded by ECO26_5589.
- 2-Deoxy-D-ribose 5-phosphate => Acetaldehyde + Glyceraldehyde 3-phosphate in the cytosol. deoxyribose-phosphate aldolase (EC 4.1.2.4), encoded by ECO26_5587.
- O2 + Phenylpropanoate + NADH + H+ => NAD+ + cis-3-(3-carboxyethyl)-3,5-cyclohexadiene-1,2-diol in the cytosol. Phenylpropanoate Dioxygenase (EC 1.14.12.19), encoded by ECO26_3585 and ECO26_3586 and ECO26_3587 and ECO26_3589.
- NAD+ + cis-3-(3-carboxyethyl)-3,5-cyclohexadiene-1,2-diol => NADH + H+ + 3-(2,3-Dihydroxyphenyl)propanoate in the cytosol. 2,3-dihydroxyphenylpropionate dehydrogenase (EC 1.3.1.87), encoded by ECO26_3588.
- alpha-D-Ribose 1-phosphate + ATP => ADP + H+ + D-Ribose 1,5-bisphosphate in the cytosol. ribose 1-phosphokinase, no gene assigned.
- ATP + D-Ribose 1,5-bisphosphate => 5-Phospho-alpha-D-ribose 1-diphosphate + ADP in the cytosol. ribose-1,5-bisphosphokinase (EC 2.7.4.23), encoded by ECO26_5207.
- H2O + alpha-D-Ribose 5-phosphate => Phosphate + D-Ribose in the periplasm. ribose 5-phosphate phosphatase, encoded by ECO26_5172.
- L-Rhamnose <=> L-Rhamnulose in the cytosol. L-rhamnose isomerase (EC 5.3.1.14), encoded by ECO26_4682.
- ATP + L-Rhamnulose => ADP + H+ + L-Rhamnulose 1-phosphate in the cytosol. rhamnulokinase (EC 2.7.1.5), encoded by ECO26_4681.
- L-tartrate => Oxaloacetate + H2O in the cytosol. L(+)-tartrate dehydratase (EC 4.2.1.32), encoded by ECO26_4163 and ECO26_4164.
- Taurine + O2 + 2-Oxoglutarate => Aminoacetaldehyde + Sulfite + Succinate + CO2 + H+ in the cytosol. Taurine dioxygenase (EC 1.14.11.17), encoded by ECO26_0401.
- H2O + Trehalose => 2 D-Glucose in the periplasm. alpha,alpha-trehalase (periplasm) (EC 3.2.1.28), encoded by ECO26_1710.
- UDP-N-acetyl-D-galactosamine + H2O => UMP + 2 H+ + N-Acetyl-D-galactosamine 1-phosphate in the periplasm. UDP-N-acetyl-D-galactosamine pyrophosphohydrolase (periplasm) (EC 3.6.1.45), encoded by ECO26_0515.
- H2O + N-Acetyl-D-galactosamine 1-phosphate => Phosphate + N-Acetyl-D-galactosamine in the periplasm. N-acetyl-D-galactosamine 1-phosphatase (periplasm) (EC 3.1.3.10), no gene assigned.
- H2O + UDP-N-acetyl-D-glucosamine => N-Acetyl-D-glucosamine 1-phosphate + UMP + 2 H+ in the periplasm. UDP-N-acetyl-D-glucosamine pyrophosphohydrolase (periplasm) (EC 3.6.1.45), encoded by ECO26_0515.
- H2O + N-Acetyl-D-glucosamine 1-phosphate => Phosphate + N-Acetyl-D-glucosamine in the periplasm. N-acetyl-D-glucosamine 1-phosphatase (periplasm) (EC 3.1.3.10), no gene assigned.
- H2O + UDPgalactose => UMP + 2 H+ + alpha-D-Galactose 1-phosphate in the periplasm. UDPgalactose pyrophosphohydrolase (EC 3.6.1.45), encoded by ECO26_0515.
- H2O + alpha-D-Galactose 1-phosphate => D-Galactose + Phosphate in the periplasm. D-galactose 1-phosphatase (EC 3.1.3.94), encoded by ECO26_1557.
- H2O + UDPglucose => UMP + 2 H+ + D-Glucose 1-phosphate in the periplasm. UDPglucose pyrophosphohydrolase (EC 3.6.1.45, 3.6.1.8, 3.6.1.9), encoded by ECO26_0515.
- H2O + UDP-D-glucuronate => UMP + 2 H+ + D-Glucuronate 1-phosphate in the periplasm. UDP-D-glucuronate pyrophosphohydrolase (periplasm), encoded by ECO26_0515.
- H2O + D-Glucuronate 1-phosphate => Phosphate + D-Glucuronate in the periplasm. Glucuronate 1-phosphate phosphatase (periplasm), no gene assigned.
- H2O + Uridine => D-Ribose + Uracil in the cytosol. Uridine hydrolase (EC 3.2.2.3), encoded by ECO26_3074 or ECO26_0726 or ECO26_0030.
- D-Xylose <=> D-Xylulose in the cytosol. xylose isomerase (EC 5.3.1.5), encoded by ECO26_5036.
- ATP + D-Xylulose => ADP + H+ + D-Xylulose 5-phosphate in the cytosol. xylulokinase (EC 2.7.1.17), encoded by ECO26_0065 or ECO26_5037.
- D-Tagatose-1-phosphate + ATP => ADP + D-Tagatose 1,6-biphosphate + H+ in the cytosol. D Tagatose 1 phosphate kinase, encoded by ECO26_2496.
- H2O + chitobiose-6-phosphate => N-Acetyl-D-glucosamine 6-phosphate + N-Acetyl-D-glucosamine in the cytosol. chitobiose-6-phosphate hydrolase, encoded by ECO26_2509. Closed in the default model.
- H2O + 2-Hydroxyhepta-2-4-dienedioate => 2,4-Dihydroxyhept-2-enedioate in the cytosol. 2hh24dd hydratase, encoded by ECO26_5553.
- 2-Hydroxyhepta-2-4-dienedioate + H2O <=> 2,4-Dihydroxyhept-2-enedioate in the cytosol. 2-oxo-hept-3-ene-1,7-dioate hydratase, encoded by ECO26_5553.
- Sucrose + H2O => D-Glucose + D-Fructose in the cytosol. sucrose hydrolase (EC 2.4.1.10, 2.4.1.4, 2.4.1.9), encoded by ECO26_3423.
- Salicin + H2O => 2 Hydroxymethyl phenol + D-Glucose in the cytosol. Salicin hydrolase (EC 3.2.1.21), encoded by ECO26_2135.
- Cellobiose 6 phosphate => D-Glucose 6-phosphate + D-Glucose in the cytosol. cellobiose hydrolase (EC 3.2.1.86), encoded by ECO26_2135.
- Cellobiose => 2 D-Glucose in the cytosol. cellobiose hydrolase (EC 3.2.1.21, 3.2.1.74), encoded by ECO26_2135.
- D-Arabinose <=> D-Ribulose in the cytosol. L-fucose isomerase (EC 5.3.1.3), encoded by ECO26_3872.
- N Acetyl D galactosamine 6 phosphate => D-Tagatose 6-phosphate in the cytosol. Galactosamine-6-phosphate isomerase, encoded by ECO26_4246.
- gamma-glutamyl-gamma-butyraldehyde + NADP+ + H2O <=> gamma-glutamyl-gamma aminobutyric acid + 2 H+ + NADPH in the cytosol. gamma-glutamyl-gamma aminobutyric acid dehydrogenase (EC 1.2.1.-), encoded by ECO26_1867.
- gamma-glutamyl-gamma aminobutyric acid + H2O => L-Glutamate + 4-Aminobutanoate in the cytosol. gamma-glutamyl-gamma-aminobutyric acid hydrolase (EC 3.5.1.94), encoded by ECO26_1865.
- L-Glutamate + Putrescine + ATP => ADP + gamma-glutamyl-putrescine + H+ + Phosphate in the cytosol. gamma glutamyl putrescine synthase (EC 6.3.1.11), encoded by ECO26_1864.
- O2 + H2O + gamma-glutamyl-putrescine => gamma-glutamyl-gamma-butyraldehyde + Ammonium + Hydrogen peroxide in the cytosol. gamma glutamyl putrescine oxidase, encoded by ECO26_1868.

Genes: ECO26_5048, ECO26_0383, ECO26_5021, ECO26_2001, ECO26_4301, ECO26_3771, ECO26_2819, ECO26_5030, ECO26_3990, ECO26_5187, ECO26_3480, ECO26_4324, ECO26_0030, ECO26_0741, ECO26_0392, ECO26_1989, ECO26_1867, ECO26_5013, ECO26_0549, ECO26_4194, ECO26_4504, ECO26_4322, ECO26_4321, ECO26_0064, ECO26_5358, ECO26_3585, ECO26_3586, ECO26_3587, ECO26_3589, ECO26_3074, ECO26_0726, ECO26_3960, ECO26_2509, ECO26_4888, ECO26_4616, ECO26_4889, ECO26_1997, ECO26_1713, ECO26_1712, ECO26_1711, ECO26_3468, ECO26_3469, ECO26_3588, ECO26_0384, ECO26_0650, ECO26_0206, ECO26_4117, ECO26_5026, ECO26_5587, ECO26_2340, ECO26_0949, ECO26_3872, ECO26_3873, ECO26_3803, ECO26_3870, ECO26_3434, ECO26_3080, ECO26_4460, ECO26_4461, ECO26_4462, ECO26_3580, ECO26_5172, ECO26_4989, ECO26_0742, ECO26_1557, ECO26_4231, ECO26_5565, dgoD, ECO26_2956, ECO26_0811, ECO26_0810, ECO26_5231, ECO26_1865, ECO26_1868, ECO26_1864, ECO26_0493, ECO26_4229, ECO26_3858, ECO26_3857, gatD, ECO26_5062, ECO26_4080, ECO26_4078, ECO26_4079, ECO26_4659, ECO26_4526, ECO26_4195, ECO26_1999, ECO26_0427, ECO26_0385, ECO26_0388, ECO26_0541, ECO26_1366, ECO26_5363, ECO26_5020, ECO26_0380, ECO26_3045, ECO26_2014, ECO26_3869, ECO26_4682, ECO26_5000, ECO26_2569, ECO26_2341, ECO26_5519, ECO26_0792, ECO26_0371, ECO26_0369, ECO26_0370, ECO26_0120, ECO26_0435, ECO26_4505, ECO26_4006, ECO26_4004, ECO26_5518, ECO26_1028, ECO26_1029, ECO26_3626, ECO26_4219, ECO26_0386, ECO26_3433, ECO26_1991, ECO26_1998, ECO26_1992, ECO26_1993, ECO26_1994, ECO26_1995, ECO26_1996, ECO26_2002, ECO26_4669, ECO26_4473, ECO26_3758, ECO26_0753, ECO26_1535, ECO26_2959, ECO26_4220, ECO26_4007, ECO26_4468, ECO26_5589, ECO26_3285, ECO26_5207, ECO26_4826, ECO26_0065, ECO26_5365, ECO26_5018, ECO26_0063, ECO26_4681, ECO26_4683, ECO26_3768, ECO26_2122, ECO26_4163, ECO26_4164, ECO26_0401, ECO26_4235, ECO26_4242, ECO26_3004, ECO26_3005, ECO26_5409, ECO26_2747, ECO26_2746, ECO26_4609, ECO26_1710, ECO26_0542, ECO26_4228, ECO26_0515, ECO26_0813, ECO26_0812, ECO26_0550, ECO26_5364, ECO26_5036, ECO26_5037, ECO26_2496, ECO26_5553, ECO26_3423, ECO26_2135, ECO26_4246